A KEGG organism pathway
Organism: Aquimarina sp. ERC-38 (Prokaryotes > Bacteria > Bacteroidota > Aquimarina)
Projected from a reference pathway through KEGG orthologs, so not all of it need apply to this organism.

[Reaction sequence 1]
Step 1: D-Fructose 6-phosphate <=> D-Mannose 6-phosphate. D-Mannose 6-phosphate <=> D-Fructose 6-phosphate (R00772, EC 5.3.1.8). Catalysed by mannose-6-phosphate isomerase: NBT05_01280.
Step 2: D-Mannose 6-phosphate <=> D-Mannose 1-phosphate (R01818, EC 5.4.2.8). Catalysed by phosphomannomutase: glmM (NBT05_12970).
Step 3: D-Mannose 1-phosphate <=> GDP-mannose. GTP + D-Mannose 1-phosphate <=> Diphosphate + GDP-mannose (R00885, EC 2.7.7.13). Catalysed by mannose-1-phosphate guanylyltransferase: NBT05_08210.

[Reaction sequence 2]
Step 1: alpha-D-Galactose => alpha-D-Galactose 1-phosphate. ATP + alpha-D-Galactose <=> ADP + alpha-D-Galactose 1-phosphate (R01092, EC 2.7.1.6). Catalysed by galactokinase: galK (NBT05_07125).
Step 2: alpha-D-Galactose 1-phosphate <=> UDP-alpha-D-galactose. UDP-glucose + alpha-D-Galactose 1-phosphate <=> D-Glucose 1-phosphate + UDP-alpha-D-galactose (R00955, EC 2.7.7.12). Catalysed by UDPglucose--hexose-1-phosphate uridylyltransferase: NBT05_07120.

[Reaction sequence 3 (genes listed for only part of it)]
Step 1: D-Fructose 6-phosphate => D-Glucosamine 6-phosphate. L-Glutamine + D-Fructose 6-phosphate <=> L-Glutamate + D-Glucosamine 6-phosphate (R00768, EC 2.6.1.16). Catalysed by glutamine---fructose-6-phosphate transaminase (isomerizing): glmS (NBT05_06730).
Step 2: D-Glucosamine 6-phosphate <=> alpha-D-Glucosamine 1-phosphate. Reaction R02060. No gene is listed for this step.
Step 3: alpha-D-Glucosamine 1-phosphate => N-Acetyl-alpha-D-glucosamine 1-phosphate. Reaction R05332. No gene is listed for this step.
Step 4: N-Acetyl-alpha-D-glucosamine 1-phosphate => UDP-N-acetyl-alpha-D-glucosamine. Reaction R00416. No gene is listed for this step.
Step 5: UDP-N-acetyl-alpha-D-glucosamine => UDP-N-acetyl-3-(1-carboxyvinyl)-D-glucosamine. Phosphoenolpyruvate + UDP-N-acetyl-alpha-D-glucosamine <=> UDP-N-acetyl-3-(1-carboxyvinyl)-D-glucosamine + Orthophosphate (R00660, EC 2.5.1.7). Catalysed by UDP-N-acetylglucosamine 1-carboxyvinyltransferase: murA (NBT05_14615).
Step 6: UDP-N-acetyl-3-(1-carboxyvinyl)-D-glucosamine => UDP-N-acetylmuramate. UDP-N-acetylmuramate + NAD+ <=> UDP-N-acetyl-3-(1-carboxyvinyl)-D-glucosamine + NADH + H+ (R03191, EC 1.3.1.98). Catalysed by UDP-N-acetylmuramate dehydrogenase: murB (NBT05_16695). Alternatively: UDP-N-acetylmuramate + NADP+ <=> UDP-N-acetyl-3-(1-carboxyvinyl)-D-glucosamine + NADPH + H+ (R03192, EC 1.3.1.98). Catalysed by UDP-N-acetylmuramate dehydrogenase: murB.

[Further reactions]
* 1,6-Anhydro-N-acetyl-beta-muramate => N-Acetylmuramic acid 6-phosphate. ATP + 1,6-Anhydro-N-acetyl-beta-muramate + H2O <=> ADP + N-Acetylmuramic acid 6-phosphate (R12755, EC 2.7.1.170). Catalysed by anhydro-N-acetylmuramic acid kinase: NBT05_15760.
* UDP-glucose => UDP-glucuronate. UDP-glucose + H2O + 2 NAD+ <=> UDP-glucuronate + 2 NADH + 2 H+ (R00286, EC 1.1.1.22). Catalysed by UDPglucose 6-dehydrogenase: NBT05_05295.
* UDP-glucose <=> UDP-alpha-D-galactose (R00291, EC 5.1.3.2). Catalysed by UDP-glucose 4-epimerase: galE (NBT05_02975).
* UDP-N-acetyl-alpha-D-glucosamine <=> UDP-N-acetyl-D-galactosamine (R00418, EC 5.1.3.7). Catalysed by UDP-N-acetylglucosamine/UDP-N-acetyl-alpha-D-glucosaminouronate 4-epimerase: NBT05_14985.
* N-Acetylmuramic acid 6-phosphate <=> N-Acetyl-D-glucosamine 6-phosphate. (R)-Lactate + N-Acetyl-D-glucosamine 6-phosphate <=> N-Acetylmuramic acid 6-phosphate + H2O (R08555, EC 4.2.1.126). Catalysed by N-acetylmuramic acid 6-phosphate etherase: murQ (NBT05_16470).
* alpha-D-Glucose 6-phosphate <=> beta-D-Fructose 6-phosphate (R02740, EC 5.3.1.9). Catalysed by glucose-6-phosphate isomerase: pgi (NBT05_06535).
* alpha-D-Glucose 6-phosphate <=> D-Fructose 6-phosphate (R13199, EC 5.3.1.9). Catalysed by glucose-6-phosphate isomerase: pgi.
* D-Glucose 1-phosphate <=> ADP-glucose. ATP + D-Glucose 1-phosphate <=> Diphosphate + ADP-glucose (R00948, EC 2.7.7.27). Catalysed by glucose-1-phosphate adenylyltransferase: NBT05_14295.
* D-Glucose 1-phosphate => dTDP-glucose. dTTP + D-Glucose 1-phosphate <=> Diphosphate + dTDP-glucose (R02328, EC 2.7.7.24). Catalysed by glucose-1-phosphate thymidylyltransferase: NBT05_04120, rfbA (NBT05_05225).

This pathway is Amino sugar and nucleotide sugar metabolism - Aquimarina sp. ERC-38.
KEGG pathway aqe00520
Class: Metabolism > Glycan biosynthesis and metabolism

[Modules complete in this genome]
* UDP-Gal biosynthesis, Gal => UDP-Gal (M00554)
* GDP-Man biosynthesis, Fru-6P => GDP-Man (M01000)
